epiberberine biosynthesis in an organism or community that the file does not name
Subsystem of metaCycRxns (SysBioChalmers/RAVEN), a genome-scale metabolic model of an organism or community that the file does not name. It holds 4 reactions.

- O2 + (+)-Reticuline → H2O2 + H+ + (S)-Scoulerine. (S)-Reticuline:oxygen oxidoreductase (methylene-bridge-forming) (EC 1.21.3.3), no gene assigned.
- S-Adenosyl-L-methionine + (S)-Scoulerine → S-Adenosyl-homocysteine + (S)-2-methylscoulerine + H+. RXN-19238, no gene assigned. PMID 28922749.
- (S)-2-methylscoulerine + O2 + Red-NADPH-Hemoprotein-Reductases → dihydroberbine + Flavin + 2 H2O. RXN-20167, no gene assigned.
- dihydroberbine + 2 O2 + H+ → epiberberine + 2 H2O2. RXN-20168 (EC 1.3.3.8), no gene assigned. PMID 29915609.